Valine, leucine, and isoleucine metabolism in Caldibacillus thermoamylovorans
Subsystem of Bacillus_thermoamylovorans (opencobra/cobratoolbox), a genome-scale metabolic model of Caldibacillus thermoamylovorans. It holds 44 reactions and 41 genes.

reaction | equation | compartment | EC | gene rule | PMID
(R)-2,3-Dihydroxy-3-methylpentanoate:NADP+ oxidoreductase | (R)-2,3-Dihydroxy-3-methylpentanoate + NADP+ <=> H+ + (R)-3-Hydroxy-3-methyl-2-oxopentanoate + NADPH | cytosol | - | g.239847.CDS.2598 or g.239847.CDS.2598 | -
(S)-2-Aceto-2-hydroxybutanoate isomerase | (S)-2-Aceto-2-hydroxybutanoate <=> (R)-3-Hydroxy-3-methyl-2-oxopentanoate | cytosol | - | g.239847.CDS.2598 or g.239847.CDS.2598 | -
dihydroxy-acid dehydratase (2,3-dihydroxy-3-methylbutanoate) | (R)-2,3-Dihydroxy-3-methylbutanoate => H2O + 3-methyl-2-oxobutanoate | cytosol | 4.2.1.9 | g.239847.CDS.1529 or g.239847.CDS.1259 | -
Branched-chain alpha-keto acid dehydrogenase, E1 component, beta subunit (EC 1.2.4.4) | H+ + 3-methyl-2-oxobutanoate + Thiamine diphosphate => CO2 + 2-Methyl-1-hydroxypropyl-TPP | cytosol | - | g.239847.CDS.2806 and g.239847.CDS.2942 | -
LPAMMPT | lipoamide + 2-Methyl-1-hydroxypropyl-TPP <=> Thiamine diphosphate + S-(2-Methylpropanoyl)-dihydrolipoamide | cytosol | - | g.239847.CDS.2806 and g.239847.CDS.2942 | -
2-methylpropanoyl-coa[c]:enzyme N6-(dihydrolipoyl)lysine | dihydrolipoamide + isobutyryl-CoA(4-) <=> CoA + S-(2-Methylpropanoyl)-dihydrolipoamide | cytosol | - | g.239847.CDS.2263 | -
3 methyl 2 oxopentanoate decarboxylase | H+ + Thiamine diphosphate + 3-methyl-2-oxopentanoate => CO2 + 2-Methyl-1-hydroxybutyl-TPP | cytosol | - | g.239847.CDS.2806 and g.239847.CDS.2942 | -
LPAMMBT2 | lipoamide + 2-Methyl-1-hydroxybutyl-TPP <=> S-(2-Methylbutanoyl)-dihydrolipoamide + Thiamine diphosphate | cytosol | - | g.239847.CDS.2806 and g.239847.CDS.2942 | -
(S)-2-methylbutanoyl-CoA:enzyme N6-(dihydrolipoyl)lysine S-(2-methylbutanoyl)transferase | 2-methylbutanoyl-CoA(4-) + dihydrolipoamide <=> CoA + S-(2-Methylbutanoyl)-dihydrolipoamide | cytosol | - | g.239847.CDS.2263 | -
3-methylbutanoyl-CoA:enzyme N6-(dihydrolipoyl)lysine | dihydrolipoamide + Isovaleryl-CoA <=> CoA + S-(2-Methylbutanoyl)-dihydrolipoamide | cytosol | - | g.239847.CDS.2263 | -
4-methyl-2-oxopentanoate decarboxylase | H+ + Thiamine diphosphate + 4-methyl-2-oxopentanoate => CO2 + 3-Methyl-1-hydroxybutyl-TPP | cytosol | - | g.239847.CDS.2806 and g.239847.CDS.2942 | -
LPAMMBT | lipoamide + 3-Methyl-1-hydroxybutyl-TPP <=> Thiamine diphosphate + S-(3-Methylbutanoyl)-dihydrolipoamide | cytosol | - | g.239847.CDS.2942 and g.239847.CDS.2806 | -
(S)-2-Aceto-2-hydroxybutanoate pyruvate-lyase (carboxylating) | 2-Oxobutanoate + Hydroxy ethyl Thiamin diphosphate <=> (S)-2-Aceto-2-hydroxybutanoate + Thiamine diphosphate | cytosol | - | g.239847.CDS.2504 and g.239847.CDS.2938 | -
pyruvatethiamin diphosphate acetaldehydetransferase | H+ + Thiamine diphosphate + pyruvate => CO2 + Hydroxy ethyl Thiamin diphosphate | cytosol | - | (g.239847.CDS.2938 and g.239847.CDS.2504) or (g.239847.CDS.1254 and g.239847.CDS.1508) | -
2-Acetolactate pyruvate-lyase (carboxylating) | Thiamine diphosphate + (S)-2-Acetolactate <=> pyruvate + Hydroxy ethyl Thiamin diphosphate | cytosol | 2.2.1.6 | g.239847.CDS.2504 and g.239847.CDS.2938 | -
Lipoamide synthase | Thiamine diphosphate + S-Acetyldihydrolipoamide => lipoamide + Hydroxy ethyl Thiamin diphosphate | cytosol | - | g.239847.CDS.1254 and g.239847.CDS.1508 | -
3-methyl-2-oxobutanoate synthase | H+ + CoA + 3-Carboxy-3-hydroxy-4-methylpentanoate <=> H2O + 3-methyl-2-oxobutanoate + Acetyl-CoA | cytosol | - | g.239847.CDS.2416 | -
Valine dehydrogenase (NAD+) | H2O + NAD+ + L-valine <=> H+ + Ammonium + 3-methyl-2-oxobutanoate + NADH | cytosol | - | g.239847.CDS.2552 | -
2-oxoisovalerate dehydrogenase (acylating; 3-methyl-2-oxobutanoate) | 3-methyl-2-oxobutanoate + NAD+ + CoA => NADH + CO2 + isobutyryl-CoA(4-) | cytosol | 1.2.1.25 | - | -
acyl-CoA dehydrogenase (Isobutiryl-CoA) | O2 + 2 isobutyryl-CoA(4-) => 2 H2O + 2 2-Methylprop-2-enoyl-CoA | cytosol | 1.3.99.2 | g.239847.CDS.2009 or g.239847.CDS.914 or g.239847.CDS.3437 or g.239847.CDS.3426 or g.239847.CDS.1405 or g.239847.CDS.3558 or g.239847.CDS.2565 or g.239847.CDS.2369 or g.239847.CDS.2452 | -
valine transaminase | 2-Oxoglutarate + L-valine <=> L-glutamate(1-) + 3-methyl-2-oxobutanoate | cytosol | 2.6.1.42, 2.6.1.6 | g.239847.CDS.1722 or g.239847.CDS.2153 | -
isoleucine transaminase | 2-Oxoglutarate + L-isoleucine <=> L-glutamate(1-) + 3-methyl-2-oxopentanoate | cytosol | 2.6.1.42 | g.239847.CDS.1722 or g.239847.CDS.2153 | -
ile-L[c]:nad[c]+ oxidoreductase(deaminating) | H2O + NAD+ + L-isoleucine <=> H+ + Ammonium + NADH + 3-methyl-2-oxopentanoate | cytosol | - | g.239847.CDS.2552 | -
2-oxoisovalerate dehydrogenase (acylating; 3-methyl-2-oxopentanoate) | NAD+ + CoA + 3-methyl-2-oxopentanoate => NADH + 2-methylbutanoyl-CoA(4-) + CO2 | cytosol | 1.2.1, 1.2.1.25 | - | -
(S)-2-methylbutanoyl-CoA:oxygen 2,3-oxidoreductase | 2 2-methylbutanoyl-CoA(4-) + O2 => 2 H2O + 2 2-methylcrotonoyl-CoA(4-) | cytosol | 1.3.99.2 | g.239847.CDS.2009 or g.239847.CDS.914 or g.239847.CDS.3437 or g.239847.CDS.3426 or g.239847.CDS.1405 or g.239847.CDS.3558 or g.239847.CDS.2565 or g.239847.CDS.2369 or g.239847.CDS.2452 | -
leucine transaminase | 2-Oxoglutarate + L-leucine <=> L-glutamate(1-) + 4-methyl-2-oxopentanoate | cytosol | 2.6.1.42, 2.6.1.6, 2.6.1.67 | g.239847.CDS.2153 or g.239847.CDS.1722 | -
L-leucine:NAD+ oxidoreductase(deaminating) | H2O + NAD+ + L-leucine <=> H+ + Ammonium + NADH + 4-methyl-2-oxopentanoate | cytosol | 1.4.1.9 | g.239847.CDS.2552 | -
2-oxoisovalerate dehydrogenase (acylating; 4-methyl-2-oxopentaoate) | NAD+ + CoA + 4-methyl-2-oxopentanoate <=> NADH + Isovaleryl-CoA + CO2 | cytosol | 1.2.1, 1.2.1.25 | - | -
3-Methylbutanoyl-CoA:(acceptor) 2,3-oxidoreductase | Isovaleryl-CoA + FAD <=> FADH2 + 3-methylbut-2-enoyl-CoA(4-) | cytosol | - | g.239847.CDS.3014 | -
Methylcrotonyl-CoA carboxylase | ATP + 3-methylbut-2-enoyl-CoA(4-) + Bicarbonate <=> H+ + ADP + phosphate + trans-3-methylglutaconyl-CoA(5-) | cytosol | - | g.239847.CDS.3681 and g.239847.CDS.3461 | -
(S)-3-Hydroxy-3-methylglutaryl-CoA hydro-lyase | Hydroxymethylglutaryl-CoA <=> H2O + trans-3-methylglutaconyl-CoA(5-) | cytosol | - | g.239847.CDS.3079 or g.239847.CDS.3079 | -
Dihydroxy-acid dehydratase (2,3-dihydroxy-3-methylpentanoate) | (R)-2,3-Dihydroxy-3-methylpentanoate => H2O + 3-methyl-2-oxopentanoate | cytosol | 4.2.1.9 | g.239847.CDS.1529 or g.239847.CDS.1259 | -
3 hydroxyisobutyrate dehydrogenase | NAD+ + 3-hydroxy-2-methylpropanoate => H+ + NADH + 2-methyl-3-oxopropanoate | cytosol | - | g.239847.CDS.2755 or g.239847.CDS.2040 or g.239847.CDS.242 | -
methylmalonate-semialdehyde dehydrogenase | NAD+ + CoA + 2-methyl-3-oxopropanoate => NADH + CO2 + Propanoyl-CoA | cytosol | 1.2.1.27 | g.239847.CDS.3027 | -
3-isopropylmalate dehydrogenase (EC 1.1.1.85) | NAD+ + 3-Carboxy-2-hydroxy-4-methylpentanoate <=> H+ + NADH + 3-Carboxy-4-methyl-2-oxopentanoate | cytosol | - | g.239847.CDS.2102 or g.239847.CDS.2102 | -
2-Oxo-4-methyl-3-carboxypentanoate decarboxylation | H+ + 3-Carboxy-4-methyl-2-oxopentanoate => CO2 + 4-methyl-2-oxopentanoate | cytosol | 1.1.1.85 | g.239847.CDS.2102 | -
3-isopropylmalate dehydratase | 3-Carboxy-2-hydroxy-4-methylpentanoate <=> H2O + 2-Isopropylmaleate | cytosol | 4.2.1.33 | g.239847.CDS.2646 or g.239847.CDS.2555 or (g.239847.CDS.2646 and g.239847.CDS.2555) | -
2-isopropylmalate hydratase | H2O + 2-Isopropylmaleate <=> 3-Carboxy-3-hydroxy-4-methylpentanoate | cytosol | 4.2.1.33 | g.239847.CDS.2646 or g.239847.CDS.2555 or (g.239847.CDS.2555 and g.239847.CDS.2646) | -
ketol-acid reductoisomerase (2,3-dihydroxy-3-methylbutanoate) | NADP+ + (R)-2,3-Dihydroxy-3-methylbutanoate <=> H+ + NADPH + (S)-2-Acetolactate | cytosol | 1.1.1.383, 1.1.1.86 | g.239847.CDS.2598 or g.239847.CDS.2598 | -
(S)-2-Acetolactate isomerase | (S)-2-Acetolactate <=> 2-Oxo-3-hydroxyisovalerate | cytosol | - | g.239847.CDS.2598 | -
ketol-acid reductoisomerase (2,3-dihydroxy-3-methylbutanoate) | NADP+ + (R)-2,3-Dihydroxy-3-methylbutanoate <=> H+ + NADPH + 2-Oxo-3-hydroxyisovalerate | cytosol | - | g.239847.CDS.2598 or g.239847.CDS.2598 | -
2-Methylacetyl-CoA thiolase | CoA + 2-methylacetoacetyl-CoA(4-) => Acetyl-CoA + Propanoyl-CoA | cytosol | 2.3.1.16, 2.3.1.9 | g.239847.CDS.3660 or (g.239847.CDS.2337 or g.239847.CDS.2165 or g.239847.CDS.2831 or g.239847.CDS.3387) | -
methylmalonate-semialdehyde dehydrogenase (malonic semialdehyde) | NAD+ + CoA + 3-oxopropanoate => NADH + CO2 + Acetyl-CoA | cytosol | 1.2.1, 1.2.1.18, 1.2.1.27 | g.239847.CDS.3027 | -
3-oxoacid CoA-transferase (Succinyl-CoA: acetoacetate) | acetoacetate + Succinyl-CoA => Acetoacetyl-CoA + Succinate | cytosol | 2.8.3.5 | g.239847.CDS.2331 or g.239847.CDS.2796 | -